Exchange and demand reactions in Limosilactobacillus fermentum
Subsystem of Lactobacillus fermentum strain UCO-979C (Tjmoutinho/Lactobacillus), a genome-scale metabolic model of Limosilactobacillus fermentum. It holds 81 reactions.

Boundary reactions, extracellular, both ways: H+; L-methionine R-oxide; Pb; Glycine; Salicin; Cd2+; GLUM; D-Fructose; H2O; L-Glutamate; Na+; Cu2+; Glycerol-3-phosphate; L-Arabinose; D-Mannitol; GLCN; NH3; L-Arginine; Ornithine; Ni2+; Fe2+; Maltose; Nicotinamide ribonucleotide; Glycerol; Phosphate; L-Methionine; Zn2+; D-Glucose; Sucrose; Dulcose; D-Serine; L-Serine; Xylose; D-Methionine; N-Acetyl-D-glucosamine; Ursin; XAN; Allantoin; Riboflavin; Sorbitol; D-Alanine; Galactose; Cytosine; Mg; L-Malate; D-Mannose; Thiamin; L-Lysine; fe3; Mn2+; Co2+; L-Methionine S-oxide; 2-Oxoglutarate; Hg2+; TRHL; HYXN; BIOT; O2; Uracil; L-Glutamine; K+; CELB; CO2; L-Isoleucine; ocdca; L-Phenylalanine; L-Tyrosine; Heme; Menaquinone 7; Dephospho-CoA; H2S2O3; Folate; L-Tryptophan; Cl-; Oxidized glutathione; Spermidine; Sulfate; Ca2+; CoA; L-Leucine.

Boundary reactions, cytosol, both ways: Biomass.